Propanoate metabolism in Citrobacter sp. 30_2
Subsystem of AGORA 1.03 Citrobacter sp. 30_2, a genome-scale metabolic model of Citrobacter sp. 30_2. It holds 10 reactions and 19 genes.

1. S Propane 1 2 diol dehydratase
   (S)-propane-1,2-diol => H2O + Propanal  (cytosol)
   Genes: 469595.3.peg.431 and 469595.3.peg.432 and 469595.3.peg.433

2. Methylmalonyl-CoA mutase
   Succinyl-CoA <=> (R)-methylmalonyl-CoA(5-)  (cytosol)
   Genes: 469595.3.peg.2739

3. 2-Oxobutanoate formate lyase, EC 2.3.1, 2.3.1.54
   2-Oxobutanoate + CoA => Formate + Propanoyl-CoA  (cytosol)
   Genes: 469595.3.peg.1478 or 469595.3.peg.1539 or 469595.3.peg.2925 or 469595.3.peg.2925 or 469595.3.peg.4584 or 469595.3.peg.959

4. 2-Methylcitrate Synthase, EC 2.3.3.5
   H2O + Oxaloacetate + Propanoyl-CoA => 2-methylcitrate(3-) + CoA + H+  (cytosol)
   Genes: 469595.3.peg.978

5. 2-methylcitrate dehydratase, EC 4.2.1.79
   2-methylcitrate(3-) => (Z)-but-2-ene-1,2,3-tricarboxylate + H2O  (cytosol)
   Genes: 469595.3.peg.979

6. 2-Methylisocitrate Dehydratase, EC 4.2.1.99
   (Z)-but-2-ene-1,2,3-tricarboxylate + H2O <=> (2S,3R)-3-hydroxybutane-1,2,3-tricarboxylate  (cytosol)
   Genes: 469595.3.peg.2383

7. methylisocitrate lyase, EC 4.1.3.30
   (2S,3R)-3-hydroxybutane-1,2,3-tricarboxylate <=> pyruvate + Succinate  (cytosol)
   Genes: 469595.3.peg.977

8. Phosphate acetyltransferase, EC 2.3.1.222, 2.3.1.8
   phosphate + Propanoyl-CoA => CoA + Propanoyl phosphate  (cytosol)
   Genes: 469595.3.peg.723

9. Propionate kinase, EC 2.7.2.15
   ADP + Propanoyl phosphate <=> ATP + propionate  (cytosol)
   Genes: 469595.3.peg.2926 or 469595.3.peg.2926 or 469595.3.peg.448 or 469595.3.peg.722

10. Acetate Coenzyme A Ligase (ADP-Forming), EC 6.2.1.13
   ATP + CoA + propionate => ADP + phosphate + Propanoyl-CoA  (cytosol)
   Genes: 469595.3.peg.4431 and 469595.3.peg.980

Genes: 469595.3.peg.431, 469595.3.peg.432, 469595.3.peg.433, 469595.3.peg.4431, 469595.3.peg.980, 469595.3.peg.979, 469595.3.peg.977, 469595.3.peg.978, 469595.3.peg.2383, 469595.3.peg.2739, 469595.3.peg.1478, 469595.3.peg.1539, 469595.3.peg.2925, 469595.3.peg.4584, 469595.3.peg.959, 469595.3.peg.2926, 469595.3.peg.448, 469595.3.peg.722, 469595.3.peg.723